A KEGG organism pathway
Organism: Methanobacterium sp. BRmetb2 (Prokaryotes > Archaea > Methanobacteriota > Methanobacterium)
Genes are placed on KEGG's reference pathway by orthology. The organism may not use every step.

Reaction sequence 1:
(1) Pyruvate => (S)-2-Acetolactate. (S)-2-Acetolactate + CO2 <=> 2 Pyruvate (R00226, EC 2.2.1.6). Catalysed by acetolactate synthase I/II/III large subunit: ilvB (CIT01_05525), CIT01_06680; acetolactate synthase I/III small subunit: ilvN (CIT01_05520).
(2) (S)-2-Acetolactate <=> 3-Hydroxy-3-methyl-2-oxobutanoic acid (R05071, EC 1.1.1.86). Catalysed by ketol-acid reductoisomerase: CIT01_05515.
(3) 3-Hydroxy-3-methyl-2-oxobutanoic acid => (R)-2,3-Dihydroxy-3-methylbutanoate. (R)-2,3-Dihydroxy-3-methylbutanoate + NADP+ <=> 3-Hydroxy-3-methyl-2-oxobutanoic acid + NADPH + H+ (R04440, EC 1.1.1.86). Catalysed by ketol-acid reductoisomerase: CIT01_05515.
- Alternative to steps 2-3: (S)-2-Acetolactate => (R)-2,3-Dihydroxy-3-methylbutanoate. (R)-2,3-Dihydroxy-3-methylbutanoate + NADP+ <=> (S)-2-Acetolactate + NADPH + H+ (R04439, EC 1.1.1.86). Catalysed by ketol-acid reductoisomerase: CIT01_05515.
(4) (R)-2,3-Dihydroxy-3-methylbutanoate => 3-Methyl-2-oxobutanoic acid. (R)-2,3-Dihydroxy-3-methylbutanoate <=> 3-Methyl-2-oxobutanoic acid + H2O (R04441, EC 4.2.1.9). Catalysed by dihydroxy-acid dehydratase: ilvD (CIT01_05550).
(5) 3-Methyl-2-oxobutanoic acid <=> L-Valine. L-Valine + 2-Oxoglutarate <=> 3-Methyl-2-oxobutanoic acid + L-Glutamate (R01214, EC 2.6.1.42). Catalysed by branched-chain amino acid aminotransferase: CIT01_05490.
(6) New starting compound: 2-Oxobutanoate => (S)-2-Aceto-2-hydroxybutanoate. Pyruvate + 2-Oxobutanoate <=> (S)-2-Aceto-2-hydroxybutanoate + CO2 (R08648, EC 2.2.1.6). Catalysed by acetolactate synthase I/II/III large subunit: ilvB, CIT01_06680; acetolactate synthase I/III small subunit: ilvN.
(7) (S)-2-Aceto-2-hydroxybutanoate <=> (R)-3-Hydroxy-3-methyl-2-oxopentanoate (R05069, EC 1.1.1.86). Catalysed by ketol-acid reductoisomerase: CIT01_05515.
(8) (R)-3-Hydroxy-3-methyl-2-oxopentanoate => (R)-2,3-Dihydroxy-3-methylpentanoate. (R)-2,3-Dihydroxy-3-methylpentanoate + NADP+ <=> (R)-3-Hydroxy-3-methyl-2-oxopentanoate + NADPH + H+ (R05068, EC 1.1.1.86). Catalysed by ketol-acid reductoisomerase: CIT01_05515.
(9) (R)-2,3-Dihydroxy-3-methylpentanoate => (S)-3-Methyl-2-oxopentanoic acid. (R)-2,3-Dihydroxy-3-methylpentanoate <=> (S)-3-Methyl-2-oxopentanoic acid + H2O (R05070, EC 4.2.1.9). Catalysed by dihydroxy-acid dehydratase: ilvD.
(10) (S)-3-Methyl-2-oxopentanoic acid <=> L-Isoleucine. L-Isoleucine + 2-Oxoglutarate <=> (S)-3-Methyl-2-oxopentanoic acid + L-Glutamate (R02199, EC 2.6.1.42). Catalysed by branched-chain amino acid aminotransferase: CIT01_05490.

Reaction sequence 2:
(1) L-Aspartate => 4-Phospho-L-aspartate. ATP + L-Aspartate <=> ADP + 4-Phospho-L-aspartate (R00480, EC 2.7.2.4). Catalysed by aspartate kinase: CIT01_01785.
(2) 4-Phospho-L-aspartate => L-Aspartate 4-semialdehyde. L-Aspartate 4-semialdehyde + Orthophosphate + NADP+ <=> 4-Phospho-L-aspartate + NADPH + H+ (R02291, EC 1.2.1.11). Catalysed by aspartate-semialdehyde dehydrogenase: asd (CIT01_01770).
(3) L-Aspartate 4-semialdehyde => (2S,4S)-4-Hydroxy-2,3,4,5-tetrahydrodipicolinate. L-Aspartate 4-semialdehyde + Pyruvate <=> (2S,4S)-4-Hydroxy-2,3,4,5-tetrahydrodipicolinate + H2O (R10147, EC 4.3.3.7). Catalysed by 4-hydroxy-tetrahydrodipicolinate synthase: CIT01_01780.
(4) (2S,4S)-4-Hydroxy-2,3,4,5-tetrahydrodipicolinate => 2,3,4,5-Tetrahydrodipicolinate. 2,3,4,5-Tetrahydrodipicolinate + NAD+ + H2O <=> (2S,4S)-4-Hydroxy-2,3,4,5-tetrahydrodipicolinate + NADH + H+ (R04198, EC 1.17.1.8). Catalysed by 4-hydroxy-tetrahydrodipicolinate reductase: dapB (CIT01_01775). Alternatively: 2,3,4,5-Tetrahydrodipicolinate + NADP+ + H2O <=> (2S,4S)-4-Hydroxy-2,3,4,5-tetrahydrodipicolinate + NADPH + H+ (R04199, EC 1.17.1.8). Catalysed by 4-hydroxy-tetrahydrodipicolinate reductase: dapB.
(5) 2,3,4,5-Tetrahydrodipicolinate => LL-2,6-Diaminoheptanedioate. LL-2,6-Diaminoheptanedioate + 2-Oxoglutarate <=> 2,3,4,5-Tetrahydrodipicolinate + L-Glutamate + H2O (R07613, EC 2.6.1.83). Catalysed by LL-diaminopimelate aminotransferase: CIT01_08935.
(6) LL-2,6-Diaminoheptanedioate <=> meso-2,6-Diaminoheptanedioate (R02735, EC 5.1.1.7). Catalysed by diaminopimelate epimerase: CIT01_04895.
(7) meso-2,6-Diaminoheptanedioate => L-Lysine. meso-2,6-Diaminoheptanedioate <=> L-Lysine + CO2 (R00451, EC 4.1.1.20). Catalysed by diaminopimelate decarboxylase: lysA (CIT01_04900).

Reaction sequence 3:
(1) Chorismate => Anthranilate. Chorismate + Ammonia <=> Anthranilate + Pyruvate + H2O (R00985, EC 4.1.3.27). Catalysed by anthranilate synthase component I: trpE (CIT01_06935); anthranilate synthase component II: CIT01_06940. Alternatively: Chorismate + L-Glutamine <=> Anthranilate + Pyruvate + L-Glutamate (R00986, EC 4.1.3.27). Catalysed by anthranilate synthase component I: trpE; anthranilate synthase component II: CIT01_06940.
(2) Anthranilate => N-(5-Phospho-D-ribosyl)anthranilate. N-(5-Phospho-D-ribosyl)anthranilate + Diphosphate <=> Anthranilate + 5-Phospho-alpha-D-ribose 1-diphosphate (R01073, EC 2.4.2.18). Catalysed by anthranilate phosphoribosyltransferase: trpD (CIT01_06965).
(3) N-(5-Phospho-D-ribosyl)anthranilate <=> 1-(2-Carboxyphenylamino)-1-deoxy-D-ribulose 5-phosphate (R03509, EC 5.3.1.24). Catalysed by phosphoribosylanthranilate isomerase: CIT01_06950.
(4) 1-(2-Carboxyphenylamino)-1-deoxy-D-ribulose 5-phosphate => Indoleglycerol phosphate. 1-(2-Carboxyphenylamino)-1-deoxy-D-ribulose 5-phosphate <=> Indoleglycerol phosphate + CO2 + H2O (R03508, EC 4.1.1.48). Catalysed by indole-3-glycerol phosphate synthase: CIT01_06945.
(5) Indoleglycerol phosphate => L-Tryptophan. L-Serine + Indoleglycerol phosphate <=> L-Tryptophan + D-Glyceraldehyde 3-phosphate + H2O (R02722, EC 4.2.1.20). Catalysed by tryptophan synthase alpha chain: trpA (CIT01_06960); tryptophan synthase beta chain: trpB (CIT01_06955); tryptophan synthase beta chain: CIT01_05695.

Reaction sequence 4:
(1) L-Glutamate => N-Acetyl-L-glutamate. Acetyl-CoA + L-Glutamate <=> CoA + N-Acetyl-L-glutamate (R00259, EC 2.3.1.1). Catalysed by glutamate N-acetyltransferase / amino-acid N-acetyltransferase: argJ (CIT01_09750).
(2) N-Acetyl-L-glutamate => N-Acetyl-L-glutamate 5-phosphate. ATP + N-Acetyl-L-glutamate <=> ADP + N-Acetyl-L-glutamate 5-phosphate (R02649, EC 2.7.2.8). Catalysed by acetylglutamate kinase: argB (CIT01_09745).
(3) N-Acetyl-L-glutamate 5-phosphate => N-Acetyl-L-glutamate 5-semialdehyde. N-Acetyl-L-glutamate 5-semialdehyde + Orthophosphate + NADP+ <=> N-Acetyl-L-glutamate 5-phosphate + NADPH + H+ (R03443, EC 1.2.1.38). Catalysed by N-acetyl-gamma-glutamyl-phosphate reductase: CIT01_02055.
(4) N-Acetyl-L-glutamate 5-semialdehyde => N-Acetylornithine. N-Acetylornithine + 2-Oxoglutarate <=> N-Acetyl-L-glutamate 5-semialdehyde + L-Glutamate (R02283, EC 2.6.1.11). Catalysed by acetylornithine/N-succinyldiaminopimelate aminotransferase: CIT01_04920.
(5) N-Acetylornithine => L-Ornithine. N-Acetylornithine + L-Glutamate <=> L-Ornithine + N-Acetyl-L-glutamate (R02282, EC 2.3.1.35). Catalysed by glutamate N-acetyltransferase / amino-acid N-acetyltransferase: argJ.

Reaction sequence 5:
(1) Pyruvate => (R)-2-Methylmalate. Acetyl-CoA + Pyruvate + H2O <=> (R)-2-Methylmalate + CoA (R07399, EC 2.3.3.21). Catalysed by (R)-citramalate synthase: CIT01_01340.
(2) (R)-2-Methylmalate => 2-Methylmaleate. (R)-2-Methylmalate <=> 2-Methylmaleate + H2O (R03896, EC 4.2.1.35). Catalysed by 3-isopropylmalate/(R)-2-methylmalate dehydratase large subunit: CIT01_05300; 3-isopropylmalate/(R)-2-methylmalate dehydratase small subunit: CIT01_05305.
(3) 2-Methylmaleate => D-erythro-3-Methylmalate. 2-Methylmaleate + H2O <=> D-erythro-3-Methylmalate (R03898, EC 4.2.1.35). Catalysed by 3-isopropylmalate/(R)-2-methylmalate dehydratase large subunit: CIT01_05300; 3-isopropylmalate/(R)-2-methylmalate dehydratase small subunit: CIT01_05305.
(4) D-erythro-3-Methylmalate => 2-Oxobutanoate. 2-Oxobutanoate + CO2 + NADH + H+ <=> D-erythro-3-Methylmalate + NAD+ (R00994, EC 1.1.1.85). Catalysed by 3-isopropylmalate dehydrogenase: CIT01_05310.

Reaction sequence 6:
(1) Carbamoyl phosphate + L-Ornithine => L-Citrulline. Carbamoyl phosphate + L-Ornithine <=> Orthophosphate + L-Citrulline (R01398, EC 2.1.3.3). Catalysed by ornithine carbamoyltransferase: argF (CIT01_05535).
(2) L-Citrulline + L-Aspartate => N-(L-Arginino)succinate. ATP + L-Citrulline + L-Aspartate <=> AMP + Diphosphate + N-(L-Arginino)succinate (R01954, EC 6.3.4.5). Catalysed by argininosuccinate synthase: CIT01_04235.
(3) N-(L-Arginino)succinate => L-Arginine + Fumarate. N-(L-Arginino)succinate <=> Fumarate + L-Arginine (R01086, EC 4.3.2.1). Catalysed by argininosuccinate lyase: argH (CIT01_10235).

Reaction sequence 7 (genes listed for only part of it):
(1) D-Fructose 6-phosphate <=> D-arabino-Hex-3-ulose 6-phosphate. D-arabino-Hex-3-ulose 6-phosphate <=> D-Fructose 6-phosphate (R05339, EC 5.3.1.27). Catalysed by 6-phospho-3-hexuloisomerase: hxlB (CIT01_06195), CIT01_07665, hxlB (CIT01_10335).
(2) D-arabino-Hex-3-ulose 6-phosphate <=> D-Ribulose 5-phosphate. D-Ribulose 5-phosphate + Formaldehyde <=> D-arabino-Hex-3-ulose 6-phosphate (R05338, EC 4.1.2.43). Catalysed by 3-hexulose-6-phosphate synthase: CIT01_02340; bifunctional enzyme Fae/Hps: fae (CIT01_05685).
(3) D-Ribulose 5-phosphate <=> D-Ribose 5-phosphate. Reaction R01056. No gene is listed for this step.

Reaction sequence 8 (genes listed for only part of it):
(1) 5-Phospho-alpha-D-ribose 1-diphosphate => 1-(5-Phospho-D-ribosyl)-ATP. 1-(5-Phospho-D-ribosyl)-ATP + Diphosphate <=> ATP + 5-Phospho-alpha-D-ribose 1-diphosphate (R01071, EC 2.4.2.17). Catalysed by ATP phosphoribosyltransferase: CIT01_05900.
(2) 1-(5-Phospho-D-ribosyl)-ATP => Phosphoribosyl-AMP. 1-(5-Phospho-D-ribosyl)-ATP + H2O <=> Phosphoribosyl-AMP + Diphosphate (R04035, EC 3.6.1.31). Catalysed by phosphoribosyl-ATP pyrophosphohydrolase: CIT01_03910.
(3) Phosphoribosyl-AMP => 5-(5-Phospho-D-ribosylaminoformimino)-1-(5-phosphoribosyl)-imidazole-4-carboxamide. Phosphoribosyl-AMP + H2O <=> 5-(5-Phospho-D-ribosylaminoformimino)-1-(5-phosphoribosyl)-imidazole-4-carboxamide (R04037, EC 3.5.4.19). Catalysed by phosphoribosyl-AMP cyclohydrolase: CIT01_10355.
(4) 5-(5-Phospho-D-ribosylaminoformimino)-1-(5-phosphoribosyl)-imidazole-4-carboxamide <=> N-(5'-Phospho-D-1'-ribulosylformimino)-5-amino-1-(5''-phospho-D-ribosyl)-4-imidazolecarboxamide (R04640, EC 5.3.1.16). Catalysed by phosphoribosylformimino-5-aminoimidazole carboxamide ribotide isomerase: CIT01_00930, hisA (CIT01_02030).
(5) N-(5'-Phospho-D-1'-ribulosylformimino)-5-amino-1-(5''-phospho-D-ribosyl)-4-imidazolecarboxamide => D-erythro-1-(Imidazol-4-yl)glycerol 3-phosphate. N-(5'-Phospho-D-1'-ribulosylformimino)-5-amino-1-(5''-phospho-D-ribosyl)-4-imidazolecarboxamide + L-Glutamine <=> D-erythro-1-(Imidazol-4-yl)glycerol 3-phosphate + 1-(5'-Phosphoribosyl)-5-amino-4-imidazolecarboxamide + L-Glutamate (R04558, EC 4.3.2.10). Catalysed by imidazole glycerol-phosphate synthase subunit HisF: hisF (CIT01_05050); imidazole glycerol-phosphate synthase subunit HisH: hisH (CIT01_06010).
(6) D-erythro-1-(Imidazol-4-yl)glycerol 3-phosphate => 3-(Imidazol-4-yl)-2-oxopropyl phosphate. D-erythro-1-(Imidazol-4-yl)glycerol 3-phosphate <=> 3-(Imidazol-4-yl)-2-oxopropyl phosphate + H2O (R03457, EC 4.2.1.19). Catalysed by imidazoleglycerol-phosphate dehydratase: CIT01_05655.
(7) 3-(Imidazol-4-yl)-2-oxopropyl phosphate => L-Histidinol phosphate. L-Histidinol phosphate + 2-Oxoglutarate <=> 3-(Imidazol-4-yl)-2-oxopropyl phosphate + L-Glutamate (R03243, EC 2.6.1.9). Catalysed by histidinol-phosphate aminotransferase: CIT01_06525.
(8) L-Histidinol phosphate => L-Histidinol. Reaction R03013. No gene is listed for this step.
(9) L-Histidinol => L-Histidinal. L-Histidinol + NAD+ <=> L-Histidinal + NADH + H+ (R03012, EC 1.1.1.23). Catalysed by histidinol dehydrogenase: hisD (CIT01_09540).
(10) L-Histidinal => L-Histidine. L-Histidinal + H2O + NAD+ <=> L-Histidine + NADH + H+ (R01163, EC 1.1.1.23). Catalysed by histidinol dehydrogenase: hisD.

Reaction sequence 9 (genes listed for only part of it):
(1) Glycerone phosphate <=> D-Glyceraldehyde 3-phosphate. D-Glyceraldehyde 3-phosphate <=> Glycerone phosphate (R01015, EC 5.3.1.1). Catalysed by triosephosphate isomerase (TIM): tpiA (CIT01_02950).
(2) D-Glyceraldehyde 3-phosphate <=> 3-Phospho-D-glyceroyl phosphate. D-Glyceraldehyde 3-phosphate + Orthophosphate + NAD+ <=> 3-Phospho-D-glyceroyl phosphate + NADH + H+ (R01061, EC 1.2.1.59). Catalysed by glyceraldehyde-3-phosphate dehydrogenase (NAD(P)+) (phosphorylating): CIT01_02770. Alternatively: D-Glyceraldehyde 3-phosphate + Orthophosphate + NADP+ <=> 3-Phospho-D-glyceroyl phosphate + NADPH + H+ (R01063, EC 1.2.1.59). Catalysed by glyceraldehyde-3-phosphate dehydrogenase (NAD(P)+) (phosphorylating): CIT01_02770.
(3) 3-Phospho-D-glyceroyl phosphate <=> 3-Phospho-D-glycerate. ATP + 3-Phospho-D-glycerate <=> ADP + 3-Phospho-D-glyceroyl phosphate (R01512, EC 2.7.2.3). Catalysed by phosphoglycerate kinase: pgk (CIT01_02955).
(4) 3-Phospho-D-glycerate <=> 2-Phospho-D-glycerate. 2-Phospho-D-glycerate <=> 3-Phospho-D-glycerate (R01518, EC 5.4.2.12). Catalysed by 2,3-bisphosphoglycerate-independent phosphoglycerate mutase: CIT01_00500, CIT01_06545.
(5) 2-Phospho-D-glycerate <=> Phosphoenolpyruvate. 2-Phospho-D-glycerate <=> Phosphoenolpyruvate + H2O (R00658, EC 4.2.1.11). Catalysed by enolase 1/2/3: eno (CIT01_08885).
(6) Phosphoenolpyruvate => Pyruvate. Reaction R00200. No gene is listed for this step.

Reaction sequence 10 (genes listed for only part of it):
(1) L-Aspartate => 4-Phospho-L-aspartate. Reaction R00480 (CIT01_01785), as in step 1 of reaction sequence 2.
(2) 4-Phospho-L-aspartate => L-Aspartate 4-semialdehyde. Reaction R02291 (asd), as in step 2 of reaction sequence 2.
(3) L-Aspartate 4-semialdehyde => L-Homoserine. L-Homoserine + NAD+ <=> L-Aspartate 4-semialdehyde + NADH + H+ (R01773, EC 1.1.1.3). Catalysed by homoserine dehydrogenase: CIT01_00495, CIT01_04115. Alternatively: L-Homoserine + NADP+ <=> L-Aspartate 4-semialdehyde + NADPH + H+ (R01775, EC 1.1.1.3). Catalysed by homoserine dehydrogenase: CIT01_00495, CIT01_04115.
(4) L-Homoserine => O-Succinyl-L-homoserine. Succinyl-CoA + L-Homoserine <=> CoA + O-Succinyl-L-homoserine (R01777, EC 2.3.1.46). Catalysed by homoserine O-acetyltransferase/O-succinyltransferase: CIT01_08135.
(5) O-Succinyl-L-homoserine => L-Cystathionine. Reaction R03260. No gene is listed for this step.
(6) From the product of step 3: L-Homoserine => O-Phospho-L-homoserine. Reaction R01771. No gene is listed for this step.
(7) O-Phospho-L-homoserine => L-Cystathionine. Reaction R13363. No gene is listed for this step.
(8) L-Cystathionine => L-Homocysteine. Reaction R01286. No gene is listed for this step.
(9) L-Homocysteine => L-Methionine. 5-Methyltetrahydropteroyltri-L-glutamate + L-Homocysteine <=> Tetrahydropteroyltri-L-glutamate + L-Methionine (R04405, EC 2.1.1.14). Catalysed by 5-methyltetrahydropteroyltriglutamate--homocysteine methyltransferase: CIT01_01535.

Reaction sequence 11 (genes listed for only part of it):
(1) Phosphoenolpyruvate + D-Erythrose 4-phosphate => 2-Dehydro-3-deoxy-D-arabino-heptonate 7-phosphate. Reaction R01826. No gene is listed for this step.
(2) 2-Dehydro-3-deoxy-D-arabino-heptonate 7-phosphate => 3-Dehydroquinate. Reaction R03083. No gene is listed for this step.
(3) 3-Dehydroquinate => 3-Dehydroshikimate. 3-Dehydroquinate <=> 3-Dehydroshikimate + H2O (R03084, EC 4.2.1.10). Catalysed by 3-dehydroquinate dehydratase I: aroD (CIT01_10415).
(4) 3-Dehydroshikimate => Shikimate. Shikimate + NADP+ <=> 3-Dehydroshikimate + NADPH + H+ (R02413, EC 1.1.1.25). Catalysed by shikimate dehydrogenase: aroE (CIT01_10370).
(5) Shikimate => Shikimate 3-phosphate. ATP + Shikimate <=> ADP + Shikimate 3-phosphate (R02412, EC 2.7.1.71). Catalysed by shikimate kinase: CIT01_01800.
(6) Shikimate 3-phosphate => 5-O-(1-Carboxyvinyl)-3-phosphoshikimate. Phosphoenolpyruvate + Shikimate 3-phosphate <=> Orthophosphate + 5-O-(1-Carboxyvinyl)-3-phosphoshikimate (R03460, EC 2.5.1.19). Catalysed by 3-phosphoshikimate 1-carboxyvinyltransferase: aroA (CIT01_01575).
(7) 5-O-(1-Carboxyvinyl)-3-phosphoshikimate => Chorismate. 5-O-(1-Carboxyvinyl)-3-phosphoshikimate <=> Chorismate + Orthophosphate (R01714, EC 4.2.3.5). Catalysed by chorismate synthase: CIT01_01650.

Reaction sequence 12:
(1) Chorismate <=> Prephenate (R01715, EC 5.4.99.5). Catalysed by chorismate mutase: CIT01_01795.
(2) Prephenate => Phenylpyruvate. Prephenate <=> Phenylpyruvate + H2O + CO2 (R01373, EC 4.2.1.51). Catalysed by prephenate dehydratase: CIT01_04055.
(3) Phenylpyruvate => L-Phenylalanine. L-Phenylalanine + 2-Oxoglutarate <=> Phenylpyruvate + L-Glutamate (R00694, EC 2.6.1.1, 2.6.1.9). Catalysed by aspartate aminotransferase: CIT01_08535; histidinol-phosphate aminotransferase: CIT01_06525.

Reaction sequence 13:
(1) Chorismate => Prephenate. Reaction R01715 (CIT01_01795), as in step 1 of reaction sequence 12.
(2) Prephenate => 3-(4-Hydroxyphenyl)pyruvate. Prephenate + NAD+ <=> 3-(4-Hydroxyphenyl)pyruvate + CO2 + NADH + H+ (R01728, EC 1.3.1.12). Catalysed by prephenate dehydrogenase: CIT01_06875.
(3) 3-(4-Hydroxyphenyl)pyruvate => L-Tyrosine. L-Tyrosine + 2-Oxoglutarate <=> 3-(4-Hydroxyphenyl)pyruvate + L-Glutamate (R00734, EC 2.6.1.1, 2.6.1.9). Catalysed by aspartate aminotransferase: CIT01_08535; histidinol-phosphate aminotransferase: CIT01_06525.

Reaction sequence 14 (genes listed for only part of it):
(1) 3-Phospho-D-glycerate <=> 3-Phosphonooxypyruvate. 3-Phospho-D-glycerate + NAD+ <=> 3-Phosphonooxypyruvate + NADH + H+ (R01513, EC 1.1.1.95). Catalysed by D-3-phosphoglycerate dehydrogenase / 2-oxoglutarate reductase: CIT01_02600.
(2) 3-Phosphonooxypyruvate <=> O-Phospho-L-serine. Reaction R04173. No gene is listed for this step.
(3) O-Phospho-L-serine => L-Serine. O-Phospho-L-serine + H2O <=> L-Serine + Orthophosphate (R00582, EC 3.1.3.3). Catalysed by phosphoserine phosphatase: serB (CIT01_06810).

Further reactions:
- N-Succinyl-2-L-amino-6-oxoheptanedioate => N-Succinyl-LL-2,6-diaminoheptanedioate. N-Succinyl-LL-2,6-diaminoheptanedioate + 2-Oxoglutarate <=> N-Succinyl-2-L-amino-6-oxoheptanedioate + L-Glutamate (R04475, EC 2.6.1.17). Catalysed by acetylornithine/N-succinyldiaminopimelate aminotransferase: CIT01_04920.
- L-Methionine => S-Adenosyl-L-methionine. Orthophosphate + Diphosphate + S-Adenosyl-L-methionine <=> ATP + L-Methionine + H2O (R00177, EC 2.5.1.6). Catalysed by S-adenosylmethionine synthetase: CIT01_05250.
- 2-Oxoglutarate + Acetyl-CoA => (R)-2-Hydroxybutane-1,2,4-tricarboxylate. Acetyl-CoA + H2O + 2-Oxoglutarate <=> (R)-2-Hydroxybutane-1,2,4-tricarboxylate + CoA (R00271, EC 2.3.3.14). Catalysed by methanogen homocitrate synthase: aksA (CIT01_06835).
- (R)-2-Hydroxybutane-1,2,4-tricarboxylate => (Z)-But-1-ene-1,2,4-tricarboxylate. (R)-2-Hydroxybutane-1,2,4-tricarboxylate <=> (Z)-But-1-ene-1,2,4-tricarboxylate + H2O (R03444, EC 4.2.1.114). Catalysed by methanogen homoaconitase large subunit: CIT01_06840; methanogen homoaconitase small subunit: CIT01_01955.
- (Z)-But-1-ene-1,2,4-tricarboxylate => Homoisocitrate. Homoisocitrate <=> (Z)-But-1-ene-1,2,4-tricarboxylate + H2O (R04371, EC 4.2.1.114). Catalysed by methanogen homoaconitase large subunit: CIT01_06840; methanogen homoaconitase small subunit: CIT01_01955.
- (R)-2-Hydroxybutane-1,2,4-tricarboxylate <=> Homoisocitrate (R09720, EC 4.2.1.114). Catalysed by methanogen homoaconitase large subunit: CIT01_06840; methanogen homoaconitase small subunit: CIT01_01955.
- Homoisocitrate => 2-Oxoadipate. Homoisocitrate + NAD+ <=> 2-Oxoadipate + CO2 + NADH + H+ (R01934, EC 1.1.1.87). Catalysed by methanogen homoisocitrate dehydrogenase: CIT01_09740.
- O-Phospho-L-homoserine => L-Threonine. O-Phospho-L-homoserine + H2O <=> L-Threonine + Orthophosphate (R01466, EC 4.2.3.1). Catalysed by threonine synthase: CIT01_10315.
- D-Fructose 1,6-bisphosphate <=> D-Glyceraldehyde 3-phosphate. D-Fructose 1,6-bisphosphate <=> Glycerone phosphate + D-Glyceraldehyde 3-phosphate (R01068, EC 4.1.2.13). Catalysed by fructose 1,6-bisphosphate aldolase/phosphatase: CIT01_07105; fructose-bisphosphate aldolase / 2-amino-3,7-dideoxy-D-threo-hept-6-ulosonate synthase: CIT01_09455.
- L-Arogenate => L-Phenylalanine. L-Arogenate <=> L-Phenylalanine + H2O + CO2 (R00691, EC 4.2.1.51). Catalysed by prephenate dehydratase: CIT01_04055.
- D-Ribose 5-phosphate => 5-Phospho-alpha-D-ribose 1-diphosphate. ATP + D-Ribose 5-phosphate <=> AMP + 5-Phospho-alpha-D-ribose 1-diphosphate (R01049, EC 2.7.6.1). Catalysed by ribose-phosphate pyrophosphokinase: CIT01_01475.
- L-Aspartate 4-semialdehyde => L-2,4-Diaminobutanoate. L-Glutamate + L-Aspartate 4-semialdehyde <=> 2-Oxoglutarate + L-2,4-Diaminobutanoate (R06977, EC 2.6.1.76). Catalysed by diaminobutyrate-2-oxoglutarate transaminase: ectB (CIT01_10820).
- Pyruvate => Oxaloacetate. ATP + Pyruvate + HCO3- <=> ADP + Orthophosphate + Oxaloacetate (R00344, EC 6.4.1.1). Catalysed by pyruvate carboxylase subunit A: accC (CIT01_08665); pyruvate carboxylase subunit B: oadA (CIT01_03415).
- 3-Methyl-2-oxobutanoic acid => alpha-Isopropylmalate. alpha-Isopropylmalate + CoA <=> Acetyl-CoA + 3-Methyl-2-oxobutanoic acid + H2O (R01213, EC 2.3.3.13). Catalysed by 2-isopropylmalate synthase: CIT01_05720.
- alpha-Isopropylmalate => (2R,3S)-3-Isopropylmalate. (2R,3S)-3-Isopropylmalate <=> alpha-Isopropylmalate (R10170, EC 4.2.1.33). Catalysed by 3-isopropylmalate/(R)-2-methylmalate dehydratase large subunit: CIT01_05300; 3-isopropylmalate/(R)-2-methylmalate dehydratase small subunit: CIT01_05305.
- (2R,3S)-3-Isopropylmalate => 4-Methyl-2-oxopentanoate. (2R,3S)-3-Isopropylmalate + NAD+ <=> 4-Methyl-2-oxopentanoate + CO2 + NADH + H+ (R10052, EC 1.1.1.85). Catalysed by 3-isopropylmalate dehydrogenase: CIT01_05310.
- L-Aspartate <=> Oxaloacetate. L-Aspartate + 2-Oxoglutarate <=> Oxaloacetate + L-Glutamate (R00355, EC 2.6.1.1). Catalysed by aspartate aminotransferase: CIT01_08535.
- L-Aspartate => L-Asparagine. ATP + L-Aspartate + L-Glutamine + H2O <=> AMP + Diphosphate + L-Asparagine + L-Glutamate (R00578, EC 6.3.5.4). Catalysed by asparagine synthase (glutamine-hydrolysing): asnB (CIT01_00480), asnB (CIT01_10880).
- L-Glutamate => L-Glutamine. ATP + L-Glutamate + Ammonia <=> ADP + Orthophosphate + L-Glutamine (R00253, EC 6.3.1.2). Catalysed by glutamine synthetase: glnA (CIT01_06425), CIT01_08020.
- Glycine <=> L-Serine. 5,10-Methylenetetrahydrofolate + Glycine + H2O <=> Tetrahydrofolate + L-Serine (R00945, EC 2.1.2.1). Catalysed by glycine hydroxymethyltransferase: CIT01_05270.
- L-Histidinol => L-Histidine. L-Histidinol + 2 NAD+ + H2O <=> L-Histidine + 2 NADH + 2 H+ (R01158, EC 1.1.1.23). Catalysed by histidinol dehydrogenase: hisD.
- L-Leucine <=> 4-Methyl-2-oxopentanoate. L-Leucine + 2-Oxoglutarate <=> 4-Methyl-2-oxopentanoate + L-Glutamate (R01090, EC 2.6.1.42). Catalysed by branched-chain amino acid aminotransferase: CIT01_05490.

This pathway is Biosynthesis of amino acids - Methanobacterium sp. BRmetb2.
KEGG pathway mett01230
Class: Pathway map

This map presents a modular architecture of the biosynthesis pathways of twenty amino acids, which may be viewed as consisting of the core part and its extensions. The core part is the KEGG module for conversion of three-carbon compounds from glyceraldehyde-3P to pyruvate, together with the pathways around serine and glycine. This KEGG module is the most conserved one in the KEGG MODULE database and is found in almost all the completely sequenced genomes. The extensions are the pathways containing the reaction modules RM001, RM033, RM032, and RM002 for biosynthesis of branched-chain amino acids (left) and basic amino acids (bottom), and the pathways for biosynthesis of histidine and aromatic amino acids (top right). It is interesting to note that the so-called essential amino acids that cannot be synthesized in human and other organisms generally appear in these extensions. Furthermore, the bottom extension of basic amino acids appears to be most divergent containing multiple pathways for lysine biosynthesis and multiple gene sets for arginine biosynthesis.

Modules complete in this genome:
- Lysine biosynthesis, DAP aminotransferase pathway, aspartate => lysine (M00527)
- Valine/isoleucine biosynthesis, pyruvate => valine / 2-oxobutanoate => isoleucine (M00019)
- Tryptophan biosynthesis, chorismate => tryptophan (M00023)
- Ornithine biosynthesis, glutamate => ornithine (M00028)
- Ectoine biosynthesis, aspartate => ectoine (M00033)
- PRPP biosynthesis, ribose-5P => PRPP (M00005)
- Isoleucine biosynthesis, pyruvate => 2-oxobutanoate (M00535)
- 2-Oxocarboxylic acid chain extension, 2-oxoglutarate => 2-oxoadipate => 2-oxopimelate => 2-oxosuberate (M00608)
- Pentose phosphate pathway, archaea, fructose-6P => ribose-5P (M00580)
- Leucine biosynthesis, 2-oxoisovalerate => 2-oxoisocaproate (M00432)
- Arginine biosynthesis, ornithine => arginine (M00844)
